Porphyrin and chlorophyll metabolism in Helicobacter pylori Shi169
Subsystem of 1163741.3 (emmamglass/PATHGENN), a genome-scale metabolic model of Helicobacter pylori Shi169. It holds 14 reactions and 15 genes.
The model file names no subsystems; reactions are grouped by the subsystem or pathway that their identifiers have in BiGG, VMH, KEGG or MetaCyc, so a group may be only a fragment of its pathway.
Gene identifiers with a prefix, such as saci:Sinac_7157, appear to be sequence matches in KEGG and can belong to other species.

- 4 Fe2+ + O2 + 4 H+ <=> 4 fe3 + 2 H2O in the cytosol. Ferroxidase, Iron Ii:Oxygen Oxidoreductase (EC 1.16.3.1), encoded by saci:Sinac_7157.
- Dimethylbenzimidazole + Nicotinate ribonucleotide <=> alpha-Ribazole 5'-phosphate + H+ + Niacin in the cytosol. CobT (EC 2.4.2.21), encoded by bpsa:BBU_1201.
- Co2+ + Sirohydrochlorin <=> Cobalt-precorrin 2 + 2 H+ in the cytosol. Anaerobic Cobalt Chelatase (EC 4.99.1.3), encoded by kal:KALB_1452.
- Mg + Protoporphyrin + H2O + ATP <=> Mg-protoporphyrin IX + ADP + Phosphate + 3 H+ in the cytosol. Magnesium-protoporphyrin IX chelatase (EC 6.6.1.1), encoded by abri:DFR85_08545.
- Protochlorophyllide + H2O + ATP + H+ <=> Chlorophyllide + ADP + Phosphate in the cytosol. Atp-Dependent Ferredoxin:Protochlorophyllide-A 7,8-Oxidoreductase (EC 1.18.-.-, 1.3.7.7), encoded by bro:BRAD285_5759.
- Protoporphyrin + Fe2+ <=> Heme + 2 H+ in the cytosol. FCLT (EC 4.99.1.1), encoded by hhq:HPSH169_05320.
- L-Glutamate1-semialdehyde <=> 5-Aminolevulinate in the cytosol. (S)-4-Amino-5-oxopentanoate 4,5-aminomutase (EC 5.4.3.8), encoded by hhq:HPSH169_01715.
- 2 5-Aminolevulinate => Porphobilinogen + 2 H2O + H+ in the cytosol. 5-Aminolevulinate hydro-lyase(adding 5-aminolevulinate and (EC 4.2.1.24), encoded by hhq:HPSH169_00795.
- H2O + 4 Porphobilinogen => Hydroxymethylbilane + 4 NH3 in the cytosol. (4-[2-carboxyethyl]-3-[carboxymethyl]pyrrol-2-yl)methyltransferase (hydrolysing) (EC 2.5.1.61, 4.3.1.8), encoded by hhp:HPSH112_01485.
- Hydroxymethylbilane <=> UroporphyrinogenIII + H2O in the cytosol. Hydroxymethylbilane hydro-lyase(cyclizing) (EC 4.2.1.75), encoded by hps:HPSH_06330.
- 4 H+ + UroporphyrinogenIII => 4 CO2 + CoproporphyrinogenIII in the cytosol. Uroporphyrinogen Iii Decarboxylase (EC 4.1.1.37), encoded by hhq:HPSH169_03115.
- CoproporphyrinogenIII + 2 S-Adenosyl-L-methionine <=> 2 L-Methionine + ProtoporphyrinogenIX + 2 5'-Deoxyadenosine + 2 CO2 in the cytosol. Coproporphyrinogen-Iii:S-Adenosyl-L-Methionine Oxidoreductase(Decarboxylating) (EC 1.3.98.3, 1.3.99.22), encoded by heb:U063_0121 or hhq:HPSH169_03410.
- UroporphyrinogenI + 4 H+ => CoproporphyrinogenI + 4 CO2 in the cytosol. RXN-10642 (EC 4.1.1.37), encoded by hhq:HPSH169_03115.
- Cobalt-precorrin 5B + S-Adenosyl-L-methionine <=> Cobalt-precorrin 6 + S-Adenosyl-homocysteine + H+ in the cytosol. S-Adenosyl-L-Methionine:Cobalt-Precorrin-5B (C1)-Methyltransferase (EC 2.1.1.195), encoded by fpra:CG447_11805 or pth:PTH_0951.

Genes: hhq:HPSH169_00795, saci:Sinac_7157, bpsa:BBU_1201, kal:KALB_1452, heb:U063_0121, hhq:HPSH169_03410, hhp:HPSH112_01485, abri:DFR85_08545, hps:HPSH_06330, bro:BRAD285_5759, hhq:HPSH169_05320, hhq:HPSH169_01715, hhq:HPSH169_03115, fpra:CG447_11805, pth:PTH_0951